Glycerolipid metabolism in Cutibacterium avidum 44067
Subsystem of 1170318.3 (emmamglass/ProbioticsAndWomensHealth), a genome-scale metabolic model of Cutibacterium avidum 44067. It holds 9 reactions and 17 genes.
The model file names no subsystems; reactions are grouped by the subsystem or pathway that their identifiers have in BiGG, VMH, KEGG or MetaCyc, so a group may be only a fragment of its pathway.
Identifiers like pra:PALO_00585 are KEGG genes, often of other species, which seem to stand in for this genome's matching genes.

reaction | equation | compartment | EC | gene rule | PMID
Triacylglycerol acylhydrolase | Triglyceride + H2O ⇌ 1,2-Diacyl-sn-glycerol + H+ + Fatty acid | cytosol | 3.1.1.3 | pra:PALO_00585 or rhb:NY08_3162 or pav:TIA2EST22_10245 | -
ATP:glycerone phosphotransferase | ATP + Glycerone ⇌ ADP + H+ + Glycerone-phosphate | cytosol | 2.7.1.29 | pak:HMPREF0675_3688 | -
Acyl-Coa:1,2-Diacyl-Sn-Glycerol O-Acyltransferase | CoA + Triglyceride ⇌ Acyl-CoA + 1,2-Diacyl-sn-glycerol | cytosol | 2.3.1.20 | noa:BKM31_25620 | -
ATP:1,2-diacylglycerol 3-phosphotransferase | 1,2-Diacyl-sn-glycerol + ATP ⇌ 1,2-diacyl-sn-glycerol 3-phosphate + ADP + H+ | cytosol | 2.7.1.107 | aaci:ASQ49_13180 or pra:PALO_04185 or bcn:Bcen_1660 | -
Diacylglycerol Acylhydrolase | H2O + 1,2-Diacyl-sn-glycerol ⇌ Glyceride + Carboxylic acid + H+ | cytosol | 3.1.1.3, 3.1.1.79 | pra:PALO_00585 or rhb:NY08_3162 or pav:TIA2EST22_10245 | -
Monoacylglycerol Acylhydrolase | H2O + Glyceride ⇌ Carboxylic acid + H+ + Glycerol | cytosol | 3.1.1.23, 3.1.1.79 | has:Halsa_0899 or toy:FO059_13460 or erd:G7062_11085 | -
ATP:glycerol 3-phosphotransferase | ATP + Glycerol ⇌ ADP + H+ + Glycerol-3-phosphate | cytosol | 2.7.1.30 | pra:PALO_10785 | -
Sn-Glycerol-3-Phosphate Phosphohydrolase | Glycerol-3-phosphate + H2O → Glycerol + Phosphate | cytosol | 3.1.3.21 | apak:AP3564_14910 or mhib:MHIB_13000 or kbs:EPA93_35165 or pra:PALO_04085 | -
Phosphatidylglycerol:Membrane-Derived-Oligosaccharide-D-Glucose Glycerophosphotransferase | Diglucosyl-diacylglycerol + Phosphatidylglycerol ⇌ Glycerophosphoglycoglycerolipid + 1,2-Diacyl-sn-glycerol | cytosol | 2.7.8.20 | orn:DV701_17895 | -